One subsystem of AGORA2 Bacillus cereus HuA2 3, a genome-scale metabolic model of Bacillus cereus HuA2 3, version 2.01: 3 reactions and 3 genes.

- S-Adenosyl-L-methionine + Phospholipid olefinic fatty acid <=> S-Adenosyl-L-homocysteine + H+ + Phospholipid methylene fatty acid in the cytosol. S-Adenosyl-L-methionine:unsaturated-phospholipid methyltransferase, encoded by IG5_RS11865.
- Avermectin B2a aglycone + S-Adenosyl-L-methionine <=> S-Adenosyl-L-homocysteine + Avermectin A2a aglycone + H+ in the cytosol. S-Adenosyl-L-methionine: Avermectin B2a aglycone methyltransferase, encoded by WP_000428841.1 or IG5_RS10325.
- S-Adenosyl-L-methionine + Epinorgalanthamine <=> S-Adenosyl-L-homocysteine + Galanthamine + H+ in the cytosol. S-adenosyl-L-homocysteine:Norgalanthamine N-methyltransferase, encoded by WP_000428841.1 or IG5_RS10325.

Genes: IG5_RS11865, WP_000428841.1, IG5_RS10325

Subsystem: Isoquinoline alkaloid biosynthesis